O-glycan degradation in Aeromonas dhakensis 173
Subsystem of AGORA2 Aeromonas dhakensis 173, a genome-scale metabolic model of Aeromonas dhakensis 173, version 2.01. It holds 5 reactions and 3 genes.

1. GD1b synthase (GD1BS)
   CMP-N-acetyl-beta-neuraminate(2-) + ganglioside GM1 <=> CMP + GD1b + H+  (cytosol)
   Genes: F879_RS0112960

2. GD2 synthase (GD2S)
   N-Acetyl-D-galactosaminyl-1,4-beta-N-acetylneuraminyl-2,3-alpha-D- galactosyl-1,4-beta-D-glucosylceramide + CMP-N-acetyl-beta-neuraminate(2-) <=> CMP + GD2 + H+  (cytosol)
   Genes: F879_RS0112960

3. GQ1 synthase (GQ1S)
   CMP-N-acetyl-beta-neuraminate(2-) + GT1a <=> CMP + GQ1 + H+  (cytosol)
   Genes: F879_RS0112960

4. GT1b synthase (GT1BS)
   CMP-N-acetyl-beta-neuraminate(2-) + N-acetylneuraminosyl-D-galactosyl-N-acetyl-D-galactosaminyl-(N-acetylneuraminosyl)-D-galactosyl-D-glucosylceramide dianion <=> CMP + GT1b + H+  (cytosol)
   Genes: F879_RS0112960

5. Sialidase, Cytosol (Neu2) (NEU23)
   GT1b + H2O => N-acetylneuraminate + GD1b  (cytosol)
   Genes: F879_RS0103920 or F879_RS0110980